One subsystem of AGORA 1.03 Schlesneria paludicola DSM 18645, a genome-scale metabolic model of Schlesneria paludicola DSM 18645: 7 reactions and 11 genes.

reaction | equation | compartment | EC | gene rule | PMID
8-amino-7-oxononanoate synthase | L-alanine + proton + Pimeloyl-CoA <=> 8-Amino-7-oxononanoate + carbon dioxide + Coenzyme A | cytosol | 2.3.1.47 | g.24393.CDS.7048 or g.24393.CDS.4567 | -
adenosylmethionine-8-amino-7-oxononanoate transaminase | 8-Amino-7-oxononanoate + S-Adenosyl-L-methionine <=> S-Adenosyl-4-methylthio-2-oxobutanoate + 7,8-Diaminononanoate | cytosol | 2.6.1.62 | 1123242.3.peg.4312 | -
dethiobiotin synthase | ATP + carbon dioxide + 7,8-Diaminononanoate => ADP + Dethiobiotin + 3 proton + hydrogenphosphate | cytosol | 6.3.3.3 | 1123242.3.peg.773 | -
Biotin synthase | S-Adenosyl-L-methionine + Dethiobiotin + Sulfur => Biotin + 5-Deoxyadenosine + proton + L-methionine | cytosol | 2.8.1.6 | 1123242.3.peg.779 | -
8-amino-7-oxononanoate synthase (pimeloyl-ACP) | L-alanine + proton + Pimeloyl-ACP <=> 8-Amino-7-oxononanoate + acyl carrier protein + carbon dioxide | cytosol | 2.3.1.47 | 1123242.3.peg.4493 or 1123242.3.peg.7200 | -
biotin-carboxyl-carrier-protein:carbon-dioxide ligase (ADP-forming) | Holocarboxylase (biotin covalent bound to Lys residue of apoC) + ATP + Bicarbonate => ADP + Carboxybiotin-carboxyl-carrier protein + proton + hydrogenphosphate | cytosol | - | g.24393.CDS.2289 and unknown gene and g.24393.CDS.2132 and unknown gene | -
Biotinidase (Biotin) | Biocytin + Water => Biotin + L-lysinium(1+) | cytosol | 3.5.1.12 | g.24393.CDS.322 or g.24393.CDS.8519 | -

Subsystem: Biotin metabolism